Cardiolipin Biosynthesis CL(a-13:0/i-12:0/i-19:0/18:2(9Z,11Z)) (SMP0045490, PW046396)

Organism: Homo sapiens
Category: Disease

Summary
Cardiolipin (CL) is an important component of the inner mitochondrial membrane where it constitutes about 20% of the total lipid composition. It is essential for the optimal function of numerous enzymes that are involved in mitochondrial energy metabolism. (Wikipedia) Cardiolipin biosynthesis occurs mainly in the mitochondria, but there also exists an alternative synthesis route for CDP-diacylglycerol that takes place in the endoplasmic reticulum. This second route may supplement this pathway. All membrane-localized enzymes are coloured dark green in the image. First, dihydroxyacetone phosphate (or glycerone phosphate) from glycolysis is used by the cytosolic enzyme glycerol-3-phosphate dehydrogenase [NAD(+)] to synthesize sn-glycerol 3-phosphate. Second, the mitochondrial outer membrane enzyme glycerol-3-phosphate acyltransferase esterifies an acyl-group to the sn-1 position of sn-glycerol 3-phosphate to form 1-acyl-sn-glycerol 3-phosphate (lysophosphatidic acid or LPA). Third, the enzyme 1-acyl-sn-glycerol-3-phosphate acyltransferase converts LPA into phosphatidic acid (PA or 1,2-diacyl-sn-glycerol 3-phosphate) by esterifying an acyl-group to the sn-2 position of the glycerol backbone. PA is then transferred to the inner mitochondrial membrane to continue cardiolipin synthesis. Fourth, magnesium-dependent phosphatidate cytidylyltransferase catalyzes the conversion of PA into CDP-diacylglycerol. Fifth, CDP-diacylglycerol--glycerol-3-phosphate 3-phosphatidyltransferase synthesizes phosphatidylglycerophosphate (PGP). Sixth, phosphatidylglycerophosphatase and protein-tyrosine phosphatase dephosphorylates PGP to form phosphatidylglycerol (PG). Last, cardiolipin synthase catalyzes the synthesis of cardiolipin by transferring a phosphatidyl group from a second CDP-diacylglycerol to PG. It requires a divalent metal cation cofactor. Newly synthesized cardiolipins undergo remodeling, a process carried out by the enzyme tafazzin. A mutated tafazzin gene disrupts this post-synthetic remodeling and causes Barth syndrome (BTHS), an X-linked human disease (PMID: 16973164). BTHS patients seem to lack acyl specificity and consequently, many potential cardiolipin species can exist (PMID: 16226238).

Reactions and transport
1. NADH + Dihydroxyacetone phosphate + Hydrogen Ion => NAD + Glycerol 3-phosphate; enzyme: Glycerol-3-phosphate dehydrogenase [NAD(+)], cytoplasmic (GPD1)
2. Anteisotridecanoyl-CoA + Glycerol 3-phosphate => Coenzyme A + LPA(a-13:0/0:0); enzyme: Glycerol-3-phosphate acyltransferase 1, mitochondrial (GPAM)
3. Isododecanoyl-CoA + LPA(a-13:0/0:0) => Coenzyme A + PA(a-13:0/i-12:0); enzyme: 1-acyl-sn-glycerol-3-phosphate acyltransferase epsilon (AGPAT5)
4. PA(a-13:0/i-12:0) + Cytidine triphosphate => CDP-DG(a-13:0/i-12:0) + Pyrophosphate; enzyme: Phosphatidate cytidylyltransferase 2 (CDS2); EC 2.7.7.41
5. CDP-DG(a-13:0/i-12:0) + Glycerol 3-phosphate => Cytidine monophosphate + PGP(a-13:0/i-12:0); enzyme: CDP-diacylglycerol--glycerol-3-phosphate 3-phosphatidyltransferase, mitochondrial (PGS1); EC 2.7.8.5
6. Water + PGP(a-13:0/i-12:0) => PG(a-13:0/i-12:0) + Phosphate; enzyme: Phosphatidylglycerophosphatase and protein-tyrosine phosphatase 1 (PTPMT1)
7. CDP-DG(i-19:0/18:2(9Z,11Z)) + PG(a-13:0/i-12:0) => Cytidine monophosphate + CL(a-13:0/i-12:0/i-19:0/18:2(9Z,11Z)); enzyme: Cardiolipin synthase (CRLS1)

Linked pathways
Glycolysis via Dihydroxyacetone phosphate

Proteins
Phosphatidate cytidylyltransferase 2 (CDS2, O95674); Cardiolipin synthase (CRLS1, Q9UJA2); CDP-diacylglycerol--glycerol-3-phosphate 3-phosphatidyltransferase, mitochondrial (PGS1, Q32NB8); Glycerol-3-phosphate acyltransferase 1, mitochondrial (GPAM, Q9HCL2); Glycerol-3-phosphate dehydrogenase [NAD(+)], cytoplasmic (GPD1, P21695); Phosphatidylglycerophosphatase and protein-tyrosine phosphatase 1 (PTPMT1, Q8WUK0); 1-acyl-sn-glycerol-3-phosphate acyltransferase epsilon (AGPAT5, Q9NUQ2)

Metabolites
Anteisotridecanoyl-CoA; CDP-DG(a-13:0/i-12:0); CDP-DG(i-19:0/18:2(9Z,11Z)); CL(a-13:0/i-12:0/i-19:0/18:2(9Z,11Z)); Coenzyme A; Cytidine monophosphate; Cytidine triphosphate; Dihydroxyacetone phosphate; Glycerol 3-phosphate; Hydrogen Ion; Isododecanoyl-CoA; LPA(a-13:0/0:0); NAD; NADH; PA(a-13:0/i-12:0); PG(a-13:0/i-12:0); PGP(a-13:0/i-12:0); Phosphate; Pyrophosphate; Water

References
PMID 16678169, PMID 21173190, PMID 22409430, PMID 18238778, PMID 16460752, PMID 24549054, PMID 7772607, PMID 14702039, PMID 17974005